MAG4 (Sahak212/metabolic_models): L-lysine biosynthesis II
Organism: an organism or community that the file does not name
7 reactions and 7 genes.

- ATP + L-Aspartate <=> ADP + 4-Phospho-L-aspartate in the cytosol. ATP:L-aspartate 4-phosphotransferase (EC 2.7.2.4), encoded by contig_2_257674_258864 or contig_2_581236_582459.
- Phosphate + NADP + L-Aspartate4-semialdehyde <=> H+ + NADPH + 4-Phospho-L-aspartate in the cytosol. L-Aspartate-4-semialdehyde:NADP+ oxidoreductase (phosphorylating) (EC 1.2.1.11), encoded by contig_2_580153_581148.
- Pyruvate + L-Aspartate4-semialdehyde => H2O + H+ + (2S,4S)-4-Hydroxy-2,3,4,5-tetrahydrodipicolinate in the cytosol. L-Aspartate-4-semialdehyde hydro-lyase (adding pyruvate and cyclizing) (EC 4.3.3.7, 4.2.1.52), encoded by contig_2_582539_583405.
- H+ + NADH + (2S,4S)-4-Hydroxy-2,3,4,5-tetrahydrodipicolinate => H2O + NAD + tetrahydrodipicolinate in the cytosol. 2,3,4,5-Tetrahydrodipicolinate:NAD+ oxidoreductase (EC 1.17.1.8, 1.3.1.26), encoded by contig_2_577634_578425.
- H+ + NADPH + (2S,4S)-4-Hydroxy-2,3,4,5-tetrahydrodipicolinate => H2O + NADP + tetrahydrodipicolinate in the cytosol. 2,3,4,5-Tetrahydrodipicolinate:NADP+ oxidoreductase (EC 1.17.1.8, 1.3.1.26), encoded by contig_2_577634_578425.
- LL-2,6-Diaminopimelate <=> meso-2,6-Diaminopimelate in the cytosol. LL-2,6-Diaminoheptanedioate 2-epimerase (EC 5.1.1.7), encoded by contig_4_68728_67901 or contig_4_288567_287749.
- H+ + meso-2,6-Diaminopimelate => CO2 + L-Lysine in the cytosol. meso-2,6-diaminoheptanedioate carboxy-lyase (L-lysine-forming) (EC 4.1.1.20), no gene assigned.